Folate biosynthesis in Bacteroides xylanisolvens
Subsystem of 371601.0 (lanl/friendlyNets), a genome-scale metabolic model of Bacteroides xylanisolvens. It holds 14 reactions and 14 genes.
The model file names no subsystems; reactions are grouped by the subsystem or pathway that their identifiers have in BiGG, VMH, KEGG or MetaCyc, so a group may be only a fragment of its pathway.

1. chorismate:L-glutamine aminotransferase, EC 2.6.1.85
   L-Glutamine + Chorismate ⇌ L-Glutamate + ADC  (cytosol)
   Genes: UYI76992.1 or UYI76701.1

2. 7,8-dihydropteroate:L-glutamate ligase (ADP-forming), EC 6.3.2.12, 6.3.2.17
   ATP + L-Glutamate + Dihydropteroate → ADP + Phosphate + H+ + Dihydrofolate  (cytosol)
   Genes: UYI76579.1 and UYI76579.1

3. Tetrahydrofolate:L-glutamate gamma-ligase (ADP-forming), EC 6.3.2.17
   ATP + L-Glutamate + Tetrahydrofolate → THF-L-glutamate + ADP + Phosphate + H+  (cytosol)
   Genes: UYI76579.1

4. 4-amino-4-deoxychorismate pyruvate-lyase, EC 4.1.3.38
   ADC → Pyruvate + H+ + ABEE  (cytosol)
   Genes: UYI76993.1

5. 2-amino-4-hydroxy-6-hydroxymethyl-7,8-dihydropteridine-diphosphate:4-aminobenzoate 2-amino-4-hydroxydihydropteridine-6-methenyltransferase, EC 2.5.1.15
   ABEE + 2-Amino-4-hydroxy-6-hydroxymethyl-7-8-dihydropteridinediphosphate → PPi + H+ + Dihydropteroate  (cytosol)
   Genes: UYI74273.1 or UYI74786.1 or UYI76983.1

6. 2-amino-4-hydroxy-6-hydroxymethyl-7,8-dihydropteridine:4-aminobenzoate 2-amino-4-hydroxydihydropteridine-6-methenyltransferase, EC 2.5.1.15
   ABEE + 6-hydroxymethyl dihydropterin ⇌ H2O + Dihydropteroate  (cytosol)
   Genes: UYI74273.1 or UYI74786.1 or UYI76983.1

7. GTP 8,9-hydrolase, EC 3.5.4.16
   H2O + GTP → Formamidopyrimidine nucleoside triphosphate  (cytosol)
   Genes: UYI73961.1

8. formamidopyrimidine nucleoside triphosphate amidohydrolase, EC 3.5.4.16
   Formamidopyrimidine nucleoside triphosphate + H2O ⇌ 2,5-Diaminopyrimidine nucleoside triphosphate + Formate + H+  (cytosol)
   Genes: UYI73961.1

9. 2,5-Diaminopyrimidine nucleoside triphosphate mutase, EC 3.5.4.16
   2,5-Diaminopyrimidine nucleoside triphosphate ⇌ 2,5-Diamino-6-(5'-triphosphoryl-3',4'-trihydroxy-2'-oxopentyl)- amino-4-oxopyrimidine  (cytosol)
   Genes: UYI73961.1

10. 2-Amino-4-hydroxy-6-(erythro-1,2,3-trihydroxypropyl) dihydropteridine triphosphate hydrolase, EC 3.5.4.16
   2,5-Diamino-6-(5'-triphosphoryl-3',4'-trihydroxy-2'-oxopentyl)- amino-4-oxopyrimidine → 7,8-Dihydroneopterin 3'-triphosphate + H2O  (cytosol)
   Genes: UYI73961.1 or UYI72403.1

11. 2-Amino-4-hydroxy-6-(erythro-1,2,3-trihydroxypropyl) dihydropteridine triphosphate phosphohydrolase (alkaline optimum), EC 3.1.3.1
   3 H2O + 7,8-Dihydroneopterin 3'-triphosphate → 3 Phosphate + 3 H+ + Dihydroneopterin  (cytosol)
   Genes: UYI74869.1 or UYI73565.1 or UYI74236.1

12. 2-amino-4-hydroxy-6-(D-erythro-1,2,3-trihydroxypropyl)-7,8-dihydropteridine glycolaldehyde-lyase, EC 4.1.2.25
   Dihydroneopterin ⇌ Glycolaldehyde + 6-hydroxymethyl dihydropterin  (cytosol)
   Genes: UYI75773.1

13. ATP:2-amino-4-hydroxy-6-hydroxymethyl-7,8-dihydropteridine 6'-pyrophosphotransferase, EC 2.7.6.3
   ATP + 6-hydroxymethyl dihydropterin → AMP + H+ + 2-Amino-4-hydroxy-6-hydroxymethyl-7-8-dihydropteridinediphosphate  (cytosol)
   Genes: UYI74786.1 or UYI76983.1

14. 7-aminomethyl-7-carbaguanine:NADP+ oxidoreductase, EC 1.7.1.13
   Base Q + 2 NADP ⇌ 7-Cyano-7-deazaguanine + 2 NADPH + 3 H+  (cytosol)
   Genes: UYI76324.1